AGORA2 Staphylococcus aureus subsp aureus CIG1750: Pentose phosphate pathway
Organism: Staphylococcus aureus subsp aureus CIG1750
20 reactions and 21 genes.

1. Deoxyribokinase, EC 2.7.1.15
   ATP + 2-deoxy-D-ribose → 2-deoxy-D-ribose 5-phosphate(2-) + ADP + H+  (cytosol)
   Genes: DH54_RS09105

2. 2-Deoxy-D-ribose-5-phosphate acetaldehyde-lyase, EC 4.1.2.4
   2-deoxy-D-ribose 5-phosphate(2-) ⇌ Acetaldehyde + Glyceraldehyde 3-phosphate  (cytosol)
   Genes: DH54_RS08495 or DH54_RS18600 or DH54_RS08345

3. Transaldolase, EC 2.2.1.2
   Glyceraldehyde 3-phosphate + Sedoheptulose 7-phosphate ⇌ D-Erythrose 4-phosphate + D-Fructose 6-phosphate  (cytosol)
   Genes: 931439.3.2465_41.peg

4. Sedoheptulose 1,7-bisphosphate D-glyceraldehyde-3-phosphate-lyase, EC 4.1.2.13
   Sedoheptulose 1,7-bisphosphate ⇌ Dihydroxyacetone phosphate + D-Erythrose 4-phosphate  (cytosol)
   Genes: DH54_RS18540 or DH54_RS07200

5. Transketolase, EC 2.2.1.1
   D-Erythrose 4-phosphate + D-xylulose 5-phosphate(2-) ⇌ D-Fructose 6-phosphate + Glyceraldehyde 3-phosphate  (cytosol)
   Genes: 931439.3.1803_42.peg

6. Transketolase, EC 2.2.1.1
   alpha-D-Ribose 5-phosphate + D-xylulose 5-phosphate(2-) ⇌ Glyceraldehyde 3-phosphate + Sedoheptulose 7-phosphate  (cytosol)
   Genes: 931439.3.1803_42.peg

7. ATPSedoheptulose 7-phosphate 1-phosphotransferase, EC 2.7.1.11
   ATP + Sedoheptulose 7-phosphate → ADP + H+ + Sedoheptulose 1,7-bisphosphate  (cytosol)
   Genes: DH54_RS16360

8. 2-Deoxy-D-Ribose 1-Phosphate 1, 5-Phosphomutase Ec:5.4.2.7
   2-Deoxy-D-ribose 1-phosphate ⇌ 2-deoxy-D-ribose 5-phosphate(2-)  (cytosol)
   Genes: DH54_RS08500 or DH54_RS08350

9. glucose 6-phosphate dehydrogenase
   D-Glucose 6-phosphate + NADP+ → 6-phospho-D-glucono-1,5-lactone + H+ + NADPH  (cytosol)
   Genes: DH54_RS15390

10. 6-Phosphogluconolactonase, EC 3.1.1.31
   6-phospho-D-glucono-1,5-lactone + H2O → 6-Phospho-D-gluconate + H+  (cytosol)
   Genes: 931439.3.2607_32.peg

11. Phosphogluconate Dehydrogenase, EC 1.1.1.351, 1.1.1.44
   6-Phospho-D-gluconate + NADP+ → CO2 + NADPH + D-ribulose 5-phosphate(2-)  (cytosol)
   Genes: 931439.3.2191_18.peg

12. Ribulose 5-Phosphate 3-Epimerase, EC 5.1.3.1
   D-ribulose 5-phosphate(2-) ⇌ D-xylulose 5-phosphate(2-)  (cytosol)
   Genes: DH54_RS13085

13. Ribose-5-Phosphate Isomerase, EC 5.3.1.6
   alpha-D-Ribose 5-phosphate ⇌ D-ribulose 5-phosphate(2-)  (cytosol)
   Genes: DH54_RS05925

14. gluconokinase, EC 2.7.1.12
   ATP + D-gluconate → 6-Phospho-D-gluconate + ADP + H+  (cytosol)
   Genes: DH54_RS06705

15. Phosphopentomutase, EC 5.4.2.-, 5.4.2.2, 5.4.2.7
   alpha-D-Ribose 1-phosphate ⇌ alpha-D-Ribose 5-phosphate  (cytosol)
   Genes: DH54_RS08500 or DH54_RS08350

16. Phosphoribosylpyrophosphate Synthetase, EC 2.7.6.1
   ATP + alpha-D-Ribose 5-phosphate ⇌ AMP + H+ + 5-Phospho-alpha-D-ribose 1-diphosphate  (cytosol)
   Genes: DH54_RS09470

17. Ribokinase, EC 2.7.1.15
   ATP + D-ribose → ADP + H+ + alpha-D-Ribose 5-phosphate  (cytosol)
   Genes: DH54_RS09105

18. D-Ribulokinase, EC 2.7.1.47
   ATP + D-ribulose → ADP + H+ + D-ribulose 5-phosphate(2-)  (cytosol)
   Genes: DH54_RS09825

19. L-ribulokinase (L-ribulose), EC 2.7.1.16
   ATP + L-Ribulose → ADP + H+ + L-Ribulose 5-phosphate  (cytosol)
   Genes: DH54_RS09825

20. Xylitol Dehydrogenase (D-Xyulose-Forming), EC 1.1.1.9
   NAD+ + xylitol ⇌ H+ + NADH + D-xylulose  (cytosol)
   Genes: DH54_RS09025 or DH54_RS09045

Genes: DH54_RS09105, DH54_RS08495, DH54_RS18600, DH54_RS08345, DH54_RS18540, DH54_RS07200, DH54_RS15390, 931439.3.2191_18.peg, DH54_RS06705, DH54_RS16360, 931439.3.2607_32.peg, DH54_RS08500, DH54_RS08350, DH54_RS09470, DH54_RS09825, DH54_RS13085, DH54_RS05925, 931439.3.2465_41.peg, 931439.3.1803_42.peg, DH54_RS09025, DH54_RS09045